GCA_025147485.1 (dienerlab/2026_strain_course): menaquinol-13 biosynthesis
Organism: an organism or community that the file does not name
3 reactions and 1 gene.

1. rxn04674 (rxn04674_c0), EC 2.1.1.163
   S-Adenosyl-L-methionine + Demethylphylloquinone -> H+ + S-Adenosyl-homocysteine + Vitamin K1  (cytosol)
   Genes: CP102263_1_1689

2. S-adenosylmethione:2-demthylmenaquinole methyltransferase (menaquinone 8) (rxn08130_c0), EC 2.1.1.163
   S-Adenosyl-L-methionine + 2-Demethylmenaquinol 8 -> H+ + S-Adenosyl-homocysteine + Menaquinol 8  (cytosol)
   Genes: CP102263_1_1689

3. RXN-9220 (rxn25456_c0), EC 2.1.1.163
   S-Adenosyl-L-methionine + 2-[(2E,6E,10E,14E,18E)-3,7,11,15,19,23-hexamethyltetracosa-2,6,10,14,18,22-hexaen-1-yl]naphthalene-1,4-diol -> H+ + S-Adenosyl-homocysteine + Menaquinol6  (cytosol)
   Genes: CP102263_1_1689